One subsystem of Path2Models BMID000000141264, a genome-scale metabolic model of Acetobacter pasteurianus IFO 3283-12: 22 reactions and 28 genes.
The model assigns no subsystems; reactions are grouped by the KEGG pathway of their KEGG reaction, so a group may be only a fragment of its pathway. Arrows are two-way because the pipeline did not curate directions.

- (6S)-5,6,7,8-tetrahydrofolate + N-formylmethionyl-tRNA(fMet) ⇌ 10-formyltetrahydrofolate(2-) + Met-tRNA(Met) in the intracellular. 10-Formyltetrahydrofolate:L-methionyl-tRNA N-formyltransferase (EC 2.1.2.9), encoded by APA12_06730.
- H(+) + diphosphate(3-) + AMP + Met-tRNA(Met) ⇌ ATP + L-methionine zwitterion + tRNA(Met) in the intracellular. L-Methionine:tRNAMet ligase (AMP-forming) (EC 6.1.1.10), encoded by APA12_11470.
- H(+) + ATP + L-cysteine zwitterion + tRNA(Cys) ⇌ diphosphate(3-) + AMP + L-cysteinyl-tRNA(Cys) in the intracellular. L-Cysteine:tRNA(Cys) ligase (AMP-forming) (EC 6.1.1.16), encoded by APA12_26050.
- ATP + L-glutamate + tRNA(Glu) ⇌ diphosphate(3-) + AMP + L-glutamyl-tRNA(Glu) in the intracellular. L-glutamate:tRNA(Glu) ligase (AMP-forming) (EC 6.1.1.17, 6.1.1.24), encoded by APA12_07620 or APA12_19180.
- H2O + ATP + L-glutamine zwitterion + L-glutamyl-tRNA(Glu) ⇌ 2 H(+) + ADP + L-glutamate + Gln-tRNA(Gln) + phosphate in the intracellular. Glu-tRNA(Gln):L-glutamine amido-ligase(ADP-forming) (EC 6.3.5.7), encoded by APA12_12870 or APA12_20770 or APA12_25360 or APA12_25370 or APA12_25380.
- H2O + ATP + L-glutamine zwitterion + L-aspartyl-tRNA(Asn) ⇌ 2 H(+) + ADP + L-glutamate + Asn-tRNA(Asn) + phosphate in the intracellular. Asp-tRNA(Asn):L-glutamine amido-ligase (ADP-forming) (EC 6.3.5.6), encoded by APA12_12870 or APA12_20770 or APA12_25360 or APA12_25370 or APA12_25380.
- H(+) + diphosphate(3-) + AMP + L-isoleucyl-tRNA(Ile) ⇌ L-isoleucine zwitterion + ATP + tRNA(Ile) in the intracellular. L-Isoleucine:tRNA(Ile) ligase (AMP-forming) (EC 6.1.1.5), encoded by APA12_07380.
- H(+) + diphosphate(3-) + AMP + L-histidyl-tRNA(His) ⇌ L-histidine zwitterion + ATP + tRNA(His) in the intracellular. L-Histidine:tRNA(His) ligase (AMP-forming) (EC 6.1.1.21), encoded by APA12_11310.
- H(+) + diphosphate(3-) + AMP + L-phenylalanyl-tRNA(Phe) ⇌ ATP + tRNA(Phe) + L-phenylalanine in the intracellular. L-Phenylalanine:tRNA(Ala) ligase (AMP-forming) (EC 6.1.1.20), encoded by APA12_10320 or APA12_10330.
- 2 H(+) + diphosphate(3-) + AMP + Arg-tRNA(Arg) ⇌ ATP + L-argininium(1+) + tRNA(Arg) in the intracellular. L-Arginine:tRNA(Arg) ligase (AMP-forming) (EC 6.1.1.19), encoded by APA12_21180.
- H(+) + diphosphate(3-) + AMP + glycyl-tRNA(Gly) ⇌ glycine + ATP + tRNA(Gly) in the intracellular. glycine:tRNA(Gly) ligase (AMP-forming) (EC 6.1.1.14), encoded by APA12_03000 or APA12_03010.
- ATP + L-aspartate(1-) + tRNA(Asp) ⇌ diphosphate(3-) + AMP + L-aspartyl-tRNA(Asn) in the intracellular. L-Aspartate:tRNA(Asp) ligase (AMP-forming) (EC 6.1.1.12, 6.1.1.23), encoded by APA12_03690.
- H(+) + diphosphate(3-) + AMP + L-seryl-tRNA(Ser) ⇌ ATP + L-serine + tRNA(Ser) in the intracellular. L-Serine:tRNA(Ser) ligase (AMP-forming) (EC 6.1.1.11), encoded by APA12_21120.
- H(+) + ATP + L-serine + tRNA(Sec) ⇌ diphosphate(3-) + AMP + L-seryl-tRNA(Sec) in the intracellular. L-serine:tRNASec ligase (AMP-forming) (EC 6.1.1.11), encoded by APA12_21120.
- H(+) + diphosphate(3-) + AMP + L-valyl-tRNA(Val) ⇌ L-valine zwitterion + ATP + tRNA(Val) in the intracellular. L-Valine:tRNAVal ligase (AMP-forming) (EC 6.1.1.9), encoded by APA12_12410.
- H(+) + diphosphate(3-) + AMP + Ala-tRNA(Ala) ⇌ ATP + L-alanine zwitterion + tRNA(Ala) in the intracellular. L-Alanine:tRNA(Ala) ligase (AMP-forming) (EC 6.1.1.7), encoded by APA12_07840.
- H(+) + ATP + L-lysinium(1+) + MNXM95609 ⇌ diphosphate(3-) + AMP + L-lysyl-tRNA(Lys) in the intracellular. L-Lysine:tRNALys ligase (AMP-forming) (EC 6.1.1.6), encoded by APA12_02750 or APA12_07920.
- H(+) + diphosphate(3-) + AMP + Leu-tRNA(Leu) ⇌ L-leucine zwitterion + ATP + tRNA(Leu) in the intracellular. L-Leucine:tRNA(Leu) ligase (AMP-forming) (EC 6.1.1.4), encoded by APA12_25480.
- H(+) + diphosphate(3-) + AMP + L-threonyl-tRNA(Thr) ⇌ L-threonine zwitterion + ATP + tRNA(Thr) in the intracellular. L-Threonine:tRNA(Thr) ligase (AMP-forming) (EC 6.1.1.3), encoded by APA12_19680.
- H(+) + diphosphate(3-) + AMP + L-tryptophyl-tRNA(Trp) ⇌ ATP + tRNA(Trp) + L-tryptophan zwitterion in the intracellular. L-Tryptophan -tRNA(Trp) ligase (AMP-forming) (EC 6.1.1.2), encoded by APA12_15010.
- H(+) + diphosphate(3-) + AMP + L-tyrosyl-tRNA(Tyr) ⇌ ATP + L-tyrosine zwitterion + tRNA(Tyr) in the intracellular. L-Tyrosine:tRNA(Tyr) ligase (AMP-forming) (EC 6.1.1.1), encoded by APA12_25860.
- H(+) + diphosphate(3-) + AMP + L-prolyl-tRNA(Pro) ⇌ L-proline + ATP + tRNA(Pro) in the intracellular. L-proline:tRNA(Pro) ligase (AMP-forming) (EC 6.1.1.15), encoded by APA12_16270.

Subsystem: Aminoacyl-tRNA biosynthesis